Pathway: Metabolic pathways - Bordetella sp. J329 (part 1 of 7)
KEGG pathway boj01100
Organism: Bordetella sp. J329 (Prokaryotes > Bacteria > Betaproteobacteria > Bordetella)
Genes are placed on KEGG's reference pathway by orthology. The organism may not use every step.
Class: Pathway map

## Fatty acid biosynthesis, elongation (module M00083, complete in this genome)
1) Acetyl-[acyl-carrier protein] + Malonyl-[acyl-carrier protein] <=> Acetoacetyl-[acp]. Acetyl-[acyl-carrier protein] + Malonyl-[acyl-carrier protein] <=> Acetoacetyl-[acp] + CO2 + Acyl-carrier protein (R04355, EC 2.3.1.179). Catalysed by 3-oxoacyl-[acyl-carrier-protein] synthase II: CBF45_13755.
2) Acetoacetyl-[acp] <=> (3R)-3-Hydroxybutanoyl-[acyl-carrier protein]. (3R)-3-Hydroxybutanoyl-[acyl-carrier protein] + NADP+ <=> Acetoacetyl-[acp] + NADPH + H+ (R04533, EC 1.1.1.100). Catalysed by 3-oxoacyl-[acyl-carrier protein] reductase: CBF45_11140, CBF45_12510, fabG (CBF45_13765), CBF45_17450.
3) (3R)-3-Hydroxybutanoyl-[acyl-carrier protein] <=> But-2-enoyl-[acyl-carrier protein]. (3R)-3-Hydroxybutanoyl-[acyl-carrier protein] <=> But-2-enoyl-[acyl-carrier protein] + H2O (R04428, EC 4.2.1.59). Catalysed by 3-hydroxyacyl-[acyl-carrier-protein] dehydratase: CBF45_08475.
4) But-2-enoyl-[acyl-carrier protein] <=> Butyryl-[acp]. Butyryl-[acp] + NAD+ <=> But-2-enoyl-[acyl-carrier protein] + NADH + H+ (R04429, EC 1.3.1.9). Catalysed by enoyl-[acyl-carrier protein] reductase I: CBF45_09820, CBF45_15455. Alternatively: Butyryl-[acp] + NADP+ <=> But-2-enoyl-[acyl-carrier protein] + NADPH + H+ (R04430, EC 1.3.1.10). Catalysed by enoyl-[acyl-carrier protein] reductase I: CBF45_09820, CBF45_15455.
5) Butyryl-[acp] + Malonyl-[acyl-carrier protein] <=> 3-Oxohexanoyl-[acp]. Butyryl-[acp] + Malonyl-[acyl-carrier protein] <=> 3-Oxohexanoyl-[acp] + CO2 + Acyl-carrier protein (R04952, EC 2.3.1.179). Catalysed by 3-oxoacyl-[acyl-carrier-protein] synthase II: CBF45_13755.
6) 3-Oxohexanoyl-[acp] <=> (3R)-3-Hydroxyhexanoyl-[acyl-carrier protein]. (3R)-3-Hydroxyhexanoyl-[acyl-carrier protein] + NADP+ <=> 3-Oxohexanoyl-[acp] + NADPH + H+ (R04953, EC 1.1.1.100). Catalysed by 3-oxoacyl-[acyl-carrier protein] reductase: CBF45_11140, CBF45_12510, fabG, CBF45_17450.
7) (3R)-3-Hydroxyhexanoyl-[acyl-carrier protein] <=> trans-Hex-2-enoyl-[acp]. (3R)-3-Hydroxyhexanoyl-[acyl-carrier protein] <=> trans-Hex-2-enoyl-[acp] + H2O (R04954, EC 4.2.1.59). Catalysed by 3-hydroxyacyl-[acyl-carrier-protein] dehydratase: CBF45_08475.
8) trans-Hex-2-enoyl-[acp] <=> Hexanoyl-[acp]. Hexanoyl-[acp] + NAD+ <=> trans-Hex-2-enoyl-[acp] + NADH + H+ (R04955, EC 1.3.1.9). Catalysed by enoyl-[acyl-carrier protein] reductase I: CBF45_09820, CBF45_15455. Alternatively: Hexanoyl-[acp] + NADP+ <=> trans-Hex-2-enoyl-[acp] + NADPH + H+ (R04956, EC 1.3.1.10). Catalysed by enoyl-[acyl-carrier protein] reductase I: CBF45_09820, CBF45_15455.
9) Hexanoyl-[acp] + Malonyl-[acyl-carrier protein] <=> 3-Oxooctanoyl-[acp]. Hexanoyl-[acp] + Malonyl-[acyl-carrier protein] <=> 3-Oxooctanoyl-[acp] + CO2 + Acyl-carrier protein (R04957, EC 2.3.1.179). Catalysed by 3-oxoacyl-[acyl-carrier-protein] synthase II: CBF45_13755.
10) 3-Oxooctanoyl-[acp] <=> (3R)-3-Hydroxyoctanoyl-[acyl-carrier protein]. (3R)-3-Hydroxyoctanoyl-[acyl-carrier protein] + NADP+ <=> 3-Oxooctanoyl-[acp] + NADPH + H+ (R04536, EC 1.1.1.100). Catalysed by 3-oxoacyl-[acyl-carrier protein] reductase: CBF45_11140, CBF45_12510, fabG, CBF45_17450.
11) (3R)-3-Hydroxyoctanoyl-[acyl-carrier protein] <=> trans-Oct-2-enoyl-[acp]. (3R)-3-Hydroxyoctanoyl-[acyl-carrier protein] <=> trans-Oct-2-enoyl-[acp] + H2O (R04537, EC 4.2.1.59). Catalysed by 3-hydroxyacyl-[acyl-carrier-protein] dehydratase: CBF45_08475.
12) trans-Oct-2-enoyl-[acp] <=> Octanoyl-[acp]. Octanoyl-[acp] + NAD+ <=> trans-Oct-2-enoyl-[acp] + NADH + H+ (R04958, EC 1.3.1.9). Catalysed by enoyl-[acyl-carrier protein] reductase I: CBF45_09820, CBF45_15455. Alternatively: Octanoyl-[acp] + NADP+ <=> trans-Oct-2-enoyl-[acp] + NADPH + H+ (R04959, EC 1.3.1.10). Catalysed by enoyl-[acyl-carrier protein] reductase I: CBF45_09820, CBF45_15455.
13) Octanoyl-[acp] + Malonyl-[acyl-carrier protein] <=> 3-Oxodecanoyl-[acp]. Octanoyl-[acp] + Malonyl-[acyl-carrier protein] <=> 3-Oxodecanoyl-[acp] + CO2 + Acyl-carrier protein (R04960, EC 2.3.1.179). Catalysed by 3-oxoacyl-[acyl-carrier-protein] synthase II: CBF45_13755.
14) 3-Oxodecanoyl-[acp] <=> (3R)-3-Hydroxydecanoyl-[acyl-carrier protein]. (3R)-3-Hydroxydecanoyl-[acyl-carrier protein] + NADP+ <=> 3-Oxodecanoyl-[acp] + NADPH (R04534, EC 1.1.1.100). Catalysed by 3-oxoacyl-[acyl-carrier protein] reductase: CBF45_11140, CBF45_12510, fabG, CBF45_17450.
15) (3R)-3-Hydroxydecanoyl-[acyl-carrier protein] <=> trans-Dec-2-enoyl-[acp]. (3R)-3-Hydroxydecanoyl-[acyl-carrier protein] <=> trans-Dec-2-enoyl-[acp] + H2O (R04535, EC 4.2.1.59). Catalysed by 3-hydroxyacyl-[acyl-carrier-protein] dehydratase: CBF45_08475.
16) trans-Dec-2-enoyl-[acp] <=> Decanoyl-[acp]. Decanoyl-[acp] + NAD+ <=> trans-Dec-2-enoyl-[acp] + NADH + H+ (R04961, EC 1.3.1.9). Catalysed by enoyl-[acyl-carrier protein] reductase I: CBF45_09820, CBF45_15455. Alternatively: Decanoyl-[acp] + NADP+ <=> trans-Dec-2-enoyl-[acp] + NADPH + H+ (R04962, EC 1.3.1.10). Catalysed by enoyl-[acyl-carrier protein] reductase I: CBF45_09820, CBF45_15455.
17) Decanoyl-[acp] + Malonyl-[acyl-carrier protein] <=> 3-Oxododecanoyl-[acp]. Decanoyl-[acp] + Malonyl-[acyl-carrier protein] <=> 3-Oxododecanoyl-[acp] + CO2 + Acyl-carrier protein (R04963, EC 2.3.1.179). Catalysed by 3-oxoacyl-[acyl-carrier-protein] synthase II: CBF45_13755.
18) 3-Oxododecanoyl-[acp] <=> (3R)-3-Hydroxydodecanoyl-[acyl-carrier protein]. (3R)-3-Hydroxydodecanoyl-[acyl-carrier protein] + NADP+ <=> 3-Oxododecanoyl-[acp] + NADPH + H+ (R04964, EC 1.1.1.100). Catalysed by 3-oxoacyl-[acyl-carrier protein] reductase: CBF45_11140, CBF45_12510, fabG, CBF45_17450.
19) (3R)-3-Hydroxydodecanoyl-[acyl-carrier protein] <=> trans-Dodec-2-enoyl-[acp]. (3R)-3-Hydroxydodecanoyl-[acyl-carrier protein] <=> trans-Dodec-2-enoyl-[acp] + H2O (R04965, EC 4.2.1.59). Catalysed by 3-hydroxyacyl-[acyl-carrier-protein] dehydratase: CBF45_08475.
20) trans-Dodec-2-enoyl-[acp] <=> Dodecanoyl-[acyl-carrier protein]. Dodecanoyl-[acyl-carrier protein] + NAD+ <=> trans-Dodec-2-enoyl-[acp] + NADH + H+ (R04724, EC 1.3.1.9). Catalysed by enoyl-[acyl-carrier protein] reductase I: CBF45_09820, CBF45_15455. Alternatively: Dodecanoyl-[acyl-carrier protein] + NADP+ <=> trans-Dodec-2-enoyl-[acp] + NADPH + H+ (R04725, EC 1.3.1.10). Catalysed by enoyl-[acyl-carrier protein] reductase I: CBF45_09820, CBF45_15455.
21) Dodecanoyl-[acyl-carrier protein] + Malonyl-[acyl-carrier protein] <=> 3-Oxotetradecanoyl-[acp]. Dodecanoyl-[acyl-carrier protein] + Malonyl-[acyl-carrier protein] <=> 3-Oxotetradecanoyl-[acp] + CO2 + Acyl-carrier protein (R04726, EC 2.3.1.179). Catalysed by 3-oxoacyl-[acyl-carrier-protein] synthase II: CBF45_13755.
22) 3-Oxotetradecanoyl-[acp] <=> (3R)-3-Hydroxytetradecanoyl-[acyl-carrier protein]. (3R)-3-Hydroxytetradecanoyl-[acyl-carrier protein] + NADP+ <=> 3-Oxotetradecanoyl-[acp] + NADPH + H+ (R04566, EC 1.1.1.100). Catalysed by 3-oxoacyl-[acyl-carrier protein] reductase: CBF45_11140, CBF45_12510, fabG, CBF45_17450.
23) (3R)-3-Hydroxytetradecanoyl-[acyl-carrier protein] <=> trans-Tetradec-2-enoyl-[acp]. (3R)-3-Hydroxytetradecanoyl-[acyl-carrier protein] <=> trans-Tetradec-2-enoyl-[acp] + H2O (R04568, EC 4.2.1.59). Catalysed by 3-hydroxyacyl-[acyl-carrier-protein] dehydratase: CBF45_08475.
24) trans-Tetradec-2-enoyl-[acp] <=> Tetradecanoyl-[acp]. Tetradecanoyl-[acp] + NAD+ <=> trans-Tetradec-2-enoyl-[acp] + NADH + H+ (R04966, EC 1.3.1.9). Catalysed by enoyl-[acyl-carrier protein] reductase I: CBF45_09820, CBF45_15455. Alternatively: Tetradecanoyl-[acp] + NADP+ <=> trans-Tetradec-2-enoyl-[acp] + NADPH + H+ (R04967, EC 1.3.1.10). Catalysed by enoyl-[acyl-carrier protein] reductase I: CBF45_09820, CBF45_15455.
25) Tetradecanoyl-[acp] + Malonyl-[acyl-carrier protein] <=> 3-Oxohexadecanoyl-[acp]. Tetradecanoyl-[acp] + Malonyl-[acyl-carrier protein] <=> 3-Oxohexadecanoyl-[acp] + CO2 + Acyl-carrier protein (R04968, EC 2.3.1.179). Catalysed by 3-oxoacyl-[acyl-carrier-protein] synthase II: CBF45_13755.
26) 3-Oxohexadecanoyl-[acp] <=> (3R)-3-Hydroxypalmitoyl-[acyl-carrier protein]. (3R)-3-Hydroxypalmitoyl-[acyl-carrier protein] + NADP+ <=> 3-Oxohexadecanoyl-[acp] + NADPH + H+ (R04543, EC 1.1.1.100). Catalysed by 3-oxoacyl-[acyl-carrier protein] reductase: CBF45_11140, CBF45_12510, fabG, CBF45_17450.
27) (3R)-3-Hydroxypalmitoyl-[acyl-carrier protein] <=> trans-Hexadec-2-enoyl-[acp]. (3R)-3-Hydroxypalmitoyl-[acyl-carrier protein] <=> trans-Hexadec-2-enoyl-[acp] + H2O (R04544, EC 4.2.1.59). Catalysed by 3-hydroxyacyl-[acyl-carrier-protein] dehydratase: CBF45_08475.
28) trans-Hexadec-2-enoyl-[acp] <=> Hexadecanoyl-[acp]. Hexadecanoyl-[acp] + NAD+ <=> trans-Hexadec-2-enoyl-[acp] + NADH + H+ (R04969, EC 1.3.1.9). Catalysed by enoyl-[acyl-carrier protein] reductase I: CBF45_09820, CBF45_15455. Alternatively: Hexadecanoyl-[acp] + NADP+ <=> trans-Hexadec-2-enoyl-[acp] + NADPH + H+ (R04970, EC 1.3.1.10). Catalysed by enoyl-[acyl-carrier protein] reductase I: CBF45_09820, CBF45_15455.

## beta-Oxidation (module M00087, complete in this genome)
1) Palmitoyl-CoA <=> trans-Hexadec-2-enoyl-CoA. Palmitoyl-CoA + FAD <=> trans-Hexadec-2-enoyl-CoA + FADH2 (R01279, EC 1.3.99.-). Catalysed by acyl-CoA dehydrogenase: CBF45_01900.
2) trans-Hexadec-2-enoyl-CoA <=> (S)-3-Hydroxyhexadecanoyl-CoA. (S)-3-Hydroxyhexadecanoyl-CoA <=> trans-Hexadec-2-enoyl-CoA + H2O (R04738, EC 4.2.1.17). Catalysed by 3-hydroxyacyl-CoA dehydrogenase / enoyl-CoA hydratase / 3-hydroxybutyryl-CoA epimerase: CBF45_01910.
3) (S)-3-Hydroxyhexadecanoyl-CoA <=> 3-Oxopalmitoyl-CoA. (S)-3-Hydroxyhexadecanoyl-CoA + NAD+ <=> 3-Oxopalmitoyl-CoA + NADH + H+ (R04737, EC 1.1.1.35). Catalysed by 3-hydroxyacyl-CoA dehydrogenase / enoyl-CoA hydratase / 3-hydroxybutyryl-CoA epimerase: CBF45_01910; 3-hydroxyacyl-CoA dehydrogenase: CBF45_01920, CBF45_03450, CBF45_11860, CBF45_13510.
4) 3-Oxopalmitoyl-CoA <=> Tetradecanoyl-CoA + Acetyl-CoA. Tetradecanoyl-CoA + Acetyl-CoA <=> CoA + 3-Oxopalmitoyl-CoA (R03991, EC 2.3.1.16). Catalysed by acetyl-CoA acyltransferase: CBF45_01925, CBF45_11855.
5) Tetradecanoyl-CoA <=> trans-Tetradec-2-enoyl-CoA. Tetradecanoyl-CoA + FAD <=> trans-Tetradec-2-enoyl-CoA + FADH2 (R03990, EC 1.3.99.-). Catalysed by acyl-CoA dehydrogenase: CBF45_01900.
6) trans-Tetradec-2-enoyl-CoA <=> (S)-3-Hydroxytetradecanoyl-CoA. (S)-3-Hydroxytetradecanoyl-CoA <=> trans-Tetradec-2-enoyl-CoA + H2O (R04740, EC 4.2.1.17). Catalysed by 3-hydroxyacyl-CoA dehydrogenase / enoyl-CoA hydratase / 3-hydroxybutyryl-CoA epimerase: CBF45_01910.
7) (S)-3-Hydroxytetradecanoyl-CoA <=> 3-Oxotetradecanoyl-CoA. (S)-3-Hydroxytetradecanoyl-CoA + NAD+ <=> 3-Oxotetradecanoyl-CoA + NADH (R04739, EC 1.1.1.35). Catalysed by 3-hydroxyacyl-CoA dehydrogenase / enoyl-CoA hydratase / 3-hydroxybutyryl-CoA epimerase: CBF45_01910; 3-hydroxyacyl-CoA dehydrogenase: CBF45_01920, CBF45_03450, CBF45_11860, CBF45_13510.
8) 3-Oxotetradecanoyl-CoA <=> Lauroyl-CoA + Acetyl-CoA. Lauroyl-CoA + Acetyl-CoA <=> CoA + 3-Oxotetradecanoyl-CoA (R03858, EC 2.3.1.16). Catalysed by acetyl-CoA acyltransferase: CBF45_01925, CBF45_11855.
9) Lauroyl-CoA <=> 2-trans-Dodecenoyl-CoA. Lauroyl-CoA + FAD <=> 2-trans-Dodecenoyl-CoA + FADH2 (R03857, EC 1.3.99.-). Catalysed by acyl-CoA dehydrogenase: CBF45_01900.
10) 2-trans-Dodecenoyl-CoA <=> (S)-3-Hydroxydodecanoyl-CoA. (S)-3-Hydroxydodecanoyl-CoA <=> 2-trans-Dodecenoyl-CoA + H2O (R04170, EC 4.2.1.17). Catalysed by 3-hydroxyacyl-CoA dehydrogenase / enoyl-CoA hydratase / 3-hydroxybutyryl-CoA epimerase: CBF45_01910.
11) (S)-3-Hydroxydodecanoyl-CoA <=> 3-Oxododecanoyl-CoA. (S)-3-Hydroxydodecanoyl-CoA + NAD+ <=> 3-Oxododecanoyl-CoA + NADH + H+ (R04741, EC 1.1.1.35). Catalysed by 3-hydroxyacyl-CoA dehydrogenase / enoyl-CoA hydratase / 3-hydroxybutyryl-CoA epimerase: CBF45_01910; 3-hydroxyacyl-CoA dehydrogenase: CBF45_01920, CBF45_03450, CBF45_11860, CBF45_13510.
12) 3-Oxododecanoyl-CoA <=> Decanoyl-CoA + Acetyl-CoA. Decanoyl-CoA + Acetyl-CoA <=> CoA + 3-Oxododecanoyl-CoA (R04742, EC 2.3.1.16). Catalysed by acetyl-CoA acyltransferase: CBF45_01925, CBF45_11855.
13) Decanoyl-CoA <=> trans-Dec-2-enoyl-CoA. Decanoyl-CoA + FAD <=> trans-Dec-2-enoyl-CoA + FADH2 (R04754, EC 1.3.99.-). Catalysed by acyl-CoA dehydrogenase: CBF45_01900.
14) trans-Dec-2-enoyl-CoA <=> (S)-Hydroxydecanoyl-CoA. (S)-Hydroxydecanoyl-CoA <=> trans-Dec-2-enoyl-CoA + H2O (R04744, EC 4.2.1.17). Catalysed by 3-hydroxyacyl-CoA dehydrogenase / enoyl-CoA hydratase / 3-hydroxybutyryl-CoA epimerase: CBF45_01910.
15) (S)-Hydroxydecanoyl-CoA <=> 3-Oxodecanoyl-CoA. (S)-Hydroxydecanoyl-CoA + NAD+ <=> 3-Oxodecanoyl-CoA + NADH + H+ (R04743, EC 1.1.1.35). Catalysed by 3-hydroxyacyl-CoA dehydrogenase: CBF45_01920, CBF45_03450, CBF45_11860, CBF45_13510.
16) 3-Oxodecanoyl-CoA <=> Octanoyl-CoA + Acetyl-CoA. Octanoyl-CoA + Acetyl-CoA <=> CoA + 3-Oxodecanoyl-CoA (R03778, EC 2.3.1.16). Catalysed by acetyl-CoA acyltransferase: CBF45_01925, CBF45_11855.
17) Octanoyl-CoA <=> trans-Oct-2-enoyl-CoA. Octanoyl-CoA + FAD <=> trans-Oct-2-enoyl-CoA + FADH2 (R03777, EC 1.3.99.-). Catalysed by acyl-CoA dehydrogenase: CBF45_01900.
18) trans-Oct-2-enoyl-CoA <=> (S)-3-Hydroxyoctanoyl-CoA. (S)-3-Hydroxyoctanoyl-CoA <=> trans-Oct-2-enoyl-CoA + H2O (R04746, EC 4.2.1.17). Catalysed by 3-hydroxyacyl-CoA dehydrogenase / enoyl-CoA hydratase / 3-hydroxybutyryl-CoA epimerase: CBF45_01910.
19) (S)-3-Hydroxyoctanoyl-CoA <=> 3-Oxooctanoyl-CoA. (S)-3-Hydroxyoctanoyl-CoA + NAD+ <=> 3-Oxooctanoyl-CoA + NADH + H+ (R04745, EC 1.1.1.35). Catalysed by 3-hydroxyacyl-CoA dehydrogenase / enoyl-CoA hydratase / 3-hydroxybutyryl-CoA epimerase: CBF45_01910; 3-hydroxyacyl-CoA dehydrogenase: CBF45_01920, CBF45_03450, CBF45_11860, CBF45_13510.
20) 3-Oxooctanoyl-CoA <=> Hexanoyl-CoA + Acetyl-CoA. Hexanoyl-CoA + Acetyl-CoA <=> CoA + 3-Oxooctanoyl-CoA (R04747, EC 2.3.1.16). Catalysed by acetyl-CoA acyltransferase: CBF45_01925, CBF45_11855.
21) Hexanoyl-CoA <=> trans-Hex-2-enoyl-CoA. Hexanoyl-CoA + FAD <=> trans-Hex-2-enoyl-CoA + FADH2 (R04751, EC 1.3.99.-). Catalysed by acyl-CoA dehydrogenase: CBF45_01900.
22) trans-Hex-2-enoyl-CoA <=> (S)-Hydroxyhexanoyl-CoA. (S)-Hydroxyhexanoyl-CoA <=> trans-Hex-2-enoyl-CoA + H2O (R04749, EC 4.2.1.17). Catalysed by 3-hydroxyacyl-CoA dehydrogenase / enoyl-CoA hydratase / 3-hydroxybutyryl-CoA epimerase: CBF45_01910.
23) (S)-Hydroxyhexanoyl-CoA <=> 3-Oxohexanoyl-CoA. (S)-Hydroxyhexanoyl-CoA + NAD+ <=> 3-Oxohexanoyl-CoA + NADH + H+ (R04748, EC 1.1.1.35). Catalysed by 3-hydroxyacyl-CoA dehydrogenase / enoyl-CoA hydratase / 3-hydroxybutyryl-CoA epimerase: CBF45_01910; 3-hydroxyacyl-CoA dehydrogenase: CBF45_01920, CBF45_03450, CBF45_11860, CBF45_13510.
24) 3-Oxohexanoyl-CoA <=> Butanoyl-CoA + Acetyl-CoA. Acetyl-CoA + Butanoyl-CoA <=> CoA + 3-Oxohexanoyl-CoA (R01177, EC 2.3.1.16, 2.3.1.9). Catalysed by acetyl-CoA C-acetyltransferase: CBF45_01905, CBF45_03320, CBF45_09840; acetyl-CoA acyltransferase: CBF45_01925, CBF45_11855.
25) Butanoyl-CoA <=> Crotonoyl-CoA. Butanoyl-CoA + FAD <=> FADH2 + Crotonoyl-CoA (R01175, EC 1.3.99.-). Catalysed by acyl-CoA dehydrogenase: CBF45_01900.
26) Crotonoyl-CoA <=> (S)-3-Hydroxybutanoyl-CoA. (S)-3-Hydroxybutanoyl-CoA <=> Crotonoyl-CoA + H2O (R03026, EC 4.2.1.17). Catalysed by 3-hydroxyacyl-CoA dehydrogenase / enoyl-CoA hydratase / 3-hydroxybutyryl-CoA epimerase: CBF45_01910.
27) (S)-3-Hydroxybutanoyl-CoA <=> Acetoacetyl-CoA. (S)-3-Hydroxybutanoyl-CoA + NAD+ <=> Acetoacetyl-CoA + NADH + H+ (R01975, EC 1.1.1.35). Catalysed by 3-hydroxyacyl-CoA dehydrogenase / enoyl-CoA hydratase / 3-hydroxybutyryl-CoA epimerase: CBF45_01910; 3-hydroxyacyl-CoA dehydrogenase: CBF45_01920, CBF45_03450, CBF45_11860, CBF45_13510.
28) Acetoacetyl-CoA <=> Acetyl-CoA. 2 Acetyl-CoA <=> CoA + Acetoacetyl-CoA (R00238, EC 2.3.1.16, 2.3.1.9). Catalysed by acetyl-CoA C-acetyltransferase: CBF45_01905, CBF45_03320, CBF45_09840; acetyl-CoA acyltransferase: CBF45_01925, CBF45_11855.

## Citrate cycle (TCA cycle, Krebs cycle) (module M00009, complete in this genome)
1) Acetyl-CoA + Oxaloacetate <=> Citrate. Citrate + CoA <=> Acetyl-CoA + H2O + Oxaloacetate (R00351, EC 2.3.3.1, 2.3.3.5). Catalysed by citrate synthase: CBF45_10290; 2-methylcitrate synthase: CBF45_13620.
2) Citrate <=> Isocitrate. Citrate <=> cis-Aconitate + H2O (R01325, EC 4.2.1.3). Catalysed by aconitate hydratase 2 / 2-methylisocitrate dehydratase: CBF45_10345; aconitate hydratase A / 2-methylisocitrate dehydratase: CBF45_05490. Then: Isocitrate <=> cis-Aconitate + H2O (R01900, EC 4.2.1.3). Catalysed by aconitate hydratase 2 / 2-methylisocitrate dehydratase: CBF45_10345; aconitate hydratase A / 2-methylisocitrate dehydratase: CBF45_05490. Alternatively: Citrate <=> Isocitrate (R01324, EC 4.2.1.3). Catalysed by aconitate hydratase 2 / 2-methylisocitrate dehydratase: CBF45_10345; aconitate hydratase A / 2-methylisocitrate dehydratase: CBF45_05490.
3) Isocitrate <=> 2-Oxoglutarate. Isocitrate + NADP+ <=> Oxalosuccinate + NADPH + H+ (R01899, EC 1.1.1.42). Catalysed by isocitrate dehydrogenase: CBF45_04410, CBF45_13260. Then: Oxalosuccinate <=> 2-Oxoglutarate + CO2 (R00268, EC 1.1.1.42). Catalysed by isocitrate dehydrogenase: CBF45_04410, CBF45_13260. Alternatively: Isocitrate + NADP+ <=> 2-Oxoglutarate + CO2 + NADPH + H+ (R00267, EC 1.1.1.42). Catalysed by isocitrate dehydrogenase: CBF45_04410, CBF45_13260.
4) 2-Oxoglutarate + Enzyme N6-(lipoyl)lysine => [Dihydrolipoyllysine-residue succinyltransferase] S-succinyldihydrolipoyllysine. 2-Oxoglutarate + Thiamin diphosphate <=> 3-Carboxy-1-hydroxypropyl-ThPP + CO2 (R00621, EC 1.2.4.2). Catalysed by 2-oxoglutarate dehydrogenase E1 component: CBF45_11305. Then: 3-Carboxy-1-hydroxypropyl-ThPP + Enzyme N6-(lipoyl)lysine <=> [Dihydrolipoyllysine-residue succinyltransferase] S-succinyldihydrolipoyllysine + Thiamin diphosphate (R03316, EC 1.2.4.2). Catalysed by 2-oxoglutarate dehydrogenase E1 component: CBF45_11305. Alternatively: 2-Oxoglutarate + Enzyme N6-(lipoyl)lysine <=> [Dihydrolipoyllysine-residue succinyltransferase] S-succinyldihydrolipoyllysine + CO2 (R01700, EC 1.2.4.2). Catalysed by 2-oxoglutarate dehydrogenase E1 component: CBF45_11305.
5) [Dihydrolipoyllysine-residue succinyltransferase] S-succinyldihydrolipoyllysine => Succinyl-CoA + Enzyme N6-(dihydrolipoyl)lysine. Succinyl-CoA + Enzyme N6-(dihydrolipoyl)lysine <=> CoA + [Dihydrolipoyllysine-residue succinyltransferase] S-succinyldihydrolipoyllysine (R02570, EC 2.3.1.61). Catalysed by 2-oxoglutarate dehydrogenase E2 component (dihydrolipoamide succinyltransferase): CBF45_11300.
6) Enzyme N6-(dihydrolipoyl)lysine <=> Enzyme N6-(lipoyl)lysine. Enzyme N6-(dihydrolipoyl)lysine + NAD+ <=> Enzyme N6-(lipoyl)lysine + NADH + H+ (R07618, EC 1.8.1.4). Catalysed by dihydrolipoyl dehydrogenase: CBF45_08670, CBF45_08735, CBF45_11295.
7) Succinyl-CoA <=> Succinate. ATP + Succinate + CoA <=> ADP + Orthophosphate + Succinyl-CoA (R00405, EC 6.2.1.5). Catalysed by succinyl-CoA synthetase alpha subunit: CBF45_05090; succinyl-CoA synthetase beta subunit: CBF45_05085. Alternatively: Succinyl-CoA + Acetate <=> Acetyl-CoA + Succinate (R10343, EC 2.8.3.18). Catalysed by succinyl-CoA:acetate CoA-transferase: CBF45_09430.
8) Succinate <=> Fumarate. Quinone + Succinate <=> Hydroquinone + Fumarate (R02164, EC 1.3.5.1). Catalysed by succinate dehydrogenase flavoprotein subunit: CBF45_10305; succinate dehydrogenase iron-sulfur subunit: sdhB (CBF45_10300); succinate dehydrogenase cytochrome b subunit: CBF45_10315; succinate dehydrogenase membrane anchor subunit: CBF45_10310.
9) Fumarate <=> (S)-Malate. (S)-Malate <=> Fumarate + H2O (R01082, EC 4.2.1.2). Catalysed by fumarate hydratase, class II: CBF45_06015, CBF45_07885.
10) (S)-Malate <=> Oxaloacetate. (S)-Malate + NAD+ <=> Oxaloacetate + NADH + H+ (R00342, EC 1.1.1.37). Catalysed by malate dehydrogenase: CBF45_10325. Alternatively: (S)-Malate + Quinone <=> Oxaloacetate + Hydroquinone (R00361, EC 1.1.5.4). Catalysed by malate dehydrogenase (quinone): CBF45_05375.

## Catechol meta-cleavage, catechol => acetyl-CoA / 4-methylcatechol => propanoyl-CoA (module M00569, complete in this genome)
1) Catechol <=> 2-Hydroxymuconate semialdehyde. Catechol + Oxygen <=> 2-Hydroxymuconate semialdehyde (R00816, EC 1.13.11.2). Catalysed by catechol 2,3-dioxygenase: CBF45_04530.
2) 2-Hydroxymuconate semialdehyde <=> 2-Hydroxymuconate. 2-Hydroxymuconate semialdehyde + NAD+ + H2O <=> 2-Hydroxymuconate + NADH + H+ (R02762, EC 1.2.1.85). Catalysed by aminomuconate-semialdehyde/2-hydroxymuconate-6-semialdehyde dehydrogenase: CBF45_01495, CBF45_04520, CBF45_17005.
3) 2-Hydroxymuconate <=> gamma-Oxalocrotonate (R03966, EC 5.3.2.6). Catalysed by 4-oxalocrotonate tautomerase: CBF45_01480, CBF45_04490, CBF45_06945.
4) gamma-Oxalocrotonate <=> 2-Hydroxy-2,4-pentadienoate. gamma-Oxalocrotonate <=> 2-Hydroxy-2,4-pentadienoate + CO2 (R02602, EC 4.1.1.77). Catalysed by 2-oxo-3-hexenedioate decarboxylase: CBF45_01485, CBF45_04495, CBF45_06950, CBF45_16995.
* Alternative to steps 2-4: 2-Hydroxymuconate semialdehyde <=> 2-Hydroxy-2,4-pentadienoate. 2-Hydroxy-2,4-pentadienoate + Formate <=> 2-Hydroxymuconate semialdehyde + H2O (R02604, EC 3.7.1.9). Catalysed by 2-hydroxymuconate-semialdehyde hydrolase: CBF45_04515.
5) 2-Hydroxy-2,4-pentadienoate <=> 4-Hydroxy-2-oxopentanoate. 2-Hydroxy-2,4-pentadienoate + H2O <=> 4-Hydroxy-2-oxopentanoate (R02601, EC 4.2.1.80). Catalysed by 2-keto-4-pentenoate hydratase: CBF45_02875, CBF45_17000; 2-oxopent-4-enoate/cis-2-oxohex-4-enoate hydratase: CBF45_01490, CBF45_04500, CBF45_06955.
6) 4-Hydroxy-2-oxopentanoate <=> Pyruvate + Acetaldehyde. Acetaldehyde + Pyruvate <=> 4-Hydroxy-2-oxopentanoate (R00750, EC 4.1.3.39). Catalysed by 4-hydroxy 2-oxovalerate aldolase: CBF45_02945.
7) Acetaldehyde <=> Acetyl-CoA. Acetaldehyde + CoA + NAD+ <=> Acetyl-CoA + NADH + H+ (R00228, EC 1.2.1.10). Catalysed by acetaldehyde dehydrogenase: CBF45_02950.
8) New starting compound: 4-Methylcatechol <=> 2-Hydroxy-5-methyl-cis,cis-muconic semialdehyde. 4-Methylcatechol + Oxygen <=> 2-Hydroxy-5-methyl-cis,cis-muconic semialdehyde (R05295, EC 1.13.11.2). Catalysed by catechol 2,3-dioxygenase: CBF45_04530.
9) 2-Hydroxy-5-methyl-cis,cis-muconic semialdehyde <=> 2-Hydroxy-5-methyl-cis,cis-muconate. 2-Hydroxy-5-methyl-cis,cis-muconic semialdehyde + NAD+ + H2O <=> 2-Hydroxy-5-methyl-cis,cis-muconate + NADH + H+ (R05353, EC 1.2.1.85). Catalysed by aminomuconate-semialdehyde/2-hydroxymuconate-6-semialdehyde dehydrogenase: CBF45_01495, CBF45_04520, CBF45_17005.
10) 2-Hydroxy-5-methyl-cis,cis-muconate <=> 2-Oxo-5-methyl-cis-muconate (R05389, EC 5.3.2.6). Catalysed by 4-oxalocrotonate tautomerase: CBF45_01480, CBF45_04490, CBF45_06945.
11) 2-Oxo-5-methyl-cis-muconate <=> 2-Hydroxy-cis-hex-2,4-dienoate. 2-Oxo-5-methyl-cis-muconate <=> 2-Hydroxy-cis-hex-2,4-dienoate + CO2 (R05374, EC 4.1.1.77). Catalysed by 2-oxo-3-hexenedioate decarboxylase: CBF45_01485, CBF45_04495, CBF45_06950, CBF45_16995.
* Alternative to steps 9-11: 2-Hydroxy-5-methyl-cis,cis-muconic semialdehyde <=> 2-Hydroxy-cis-hex-2,4-dienoate. 2-Hydroxy-5-methyl-cis,cis-muconic semialdehyde + H2O <=> Formate + 2-Hydroxy-cis-hex-2,4-dienoate (R05865, EC 3.7.1.9). Catalysed by 2-hydroxymuconate-semialdehyde hydrolase: CBF45_04515.
12) 2-Hydroxy-cis-hex-2,4-dienoate <=> 4-Hydroxy-2-oxohexanoic acid. 2-Hydroxy-cis-hex-2,4-dienoate + H2O <=> 4-Hydroxy-2-oxohexanoic acid (R05864, EC 4.2.1.132). Catalysed by 2-oxopent-4-enoate/cis-2-oxohex-4-enoate hydratase: CBF45_01490, CBF45_04500, CBF45_06955.
13) 4-Hydroxy-2-oxohexanoic acid <=> Pyruvate + Propanal. Reaction R05298. No gene is listed for this step.
14) Propanal <=> Propanoyl-CoA. Reaction R09097. No gene is listed for this step.

## De novo purine biosynthesis, PRPP + glutamine => IMP (module M00048, complete in this genome)
1) 5-Phospho-alpha-D-ribose 1-diphosphate + L-Glutamine <=> 5-Phosphoribosylamine. 5-Phosphoribosylamine + Diphosphate + L-Glutamate <=> L-Glutamine + 5-Phospho-alpha-D-ribose 1-diphosphate + H2O (R01072, EC 2.4.2.14). Catalysed by amidophosphoribosyltransferase: CBF45_08625.
2) 5-Phosphoribosylamine <=> 5'-Phosphoribosylglycinamide. ATP + 5-Phosphoribosylamine + Glycine <=> ADP + Orthophosphate + 5'-Phosphoribosylglycinamide (R04144, EC 6.3.4.13). Catalysed by phosphoribosylamine---glycine ligase: CBF45_04610.
3) 5'-Phosphoribosylglycinamide <=> 5'-Phosphoribosyl-N-formylglycinamide. 10-Formyltetrahydrofolate + 5'-Phosphoribosylglycinamide <=> Tetrahydrofolate + 5'-Phosphoribosyl-N-formylglycinamide (R04325, EC 2.1.2.2). Catalysed by phosphoribosylglycinamide formyltransferase 1: CBF45_07235. Alternatively: Formate + ATP + 5'-Phosphoribosylglycinamide <=> ADP + Orthophosphate + 5'-Phosphoribosyl-N-formylglycinamide (R06974, EC 6.3.1.21). Catalysed by phosphoribosylglycinamide formyltransferase 2: CBF45_01285.
4) 5'-Phosphoribosyl-N-formylglycinamide <=> 2-(Formamido)-N1-(5'-phosphoribosyl)acetamidine. ATP + 5'-Phosphoribosyl-N-formylglycinamide + L-Glutamine + H2O <=> ADP + Orthophosphate + 2-(Formamido)-N1-(5'-phosphoribosyl)acetamidine + L-Glutamate (R04463, EC 6.3.5.3). Catalysed by phosphoribosylformylglycinamidine synthase: CBF45_06340.
5) 2-(Formamido)-N1-(5'-phosphoribosyl)acetamidine <=> Aminoimidazole ribotide. ATP + 2-(Formamido)-N1-(5'-phosphoribosyl)acetamidine <=> ADP + Orthophosphate + Aminoimidazole ribotide (R04208, EC 6.3.3.1). Catalysed by phosphoribosylformylglycinamidine cyclo-ligase: CBF45_05985.
6) Aminoimidazole ribotide <=> 5-Carboxyamino-1-(5-phospho-D-ribosyl)imidazole. ATP + Aminoimidazole ribotide + HCO3- <=> ADP + Orthophosphate + 5-Carboxyamino-1-(5-phospho-D-ribosyl)imidazole (R07404, EC 6.3.4.18). Catalysed by 5-(carboxyamino)imidazole ribonucleotide synthase: CBF45_02375.
7) 5-Carboxyamino-1-(5-phospho-D-ribosyl)imidazole <=> 1-(5-Phospho-D-ribosyl)-5-amino-4-imidazolecarboxylate (R07405, EC 5.4.99.18). Catalysed by 5-(carboxyamino)imidazole ribonucleotide mutase: CBF45_02370.
8) 1-(5-Phospho-D-ribosyl)-5-amino-4-imidazolecarboxylate <=> 1-(5'-Phosphoribosyl)-5-amino-4-(N-succinocarboxamide)-imidazole. ATP + 1-(5-Phospho-D-ribosyl)-5-amino-4-imidazolecarboxylate + L-Aspartate <=> ADP + Orthophosphate + 1-(5'-Phosphoribosyl)-5-amino-4-(N-succinocarboxamide)-imidazole (R04591, EC 6.3.2.6). Catalysed by phosphoribosylaminoimidazole-succinocarboxamide synthase: CBF45_02365.
9) 1-(5'-Phosphoribosyl)-5-amino-4-(N-succinocarboxamide)-imidazole <=> 1-(5'-Phosphoribosyl)-5-amino-4-imidazolecarboxamide. 1-(5'-Phosphoribosyl)-5-amino-4-(N-succinocarboxamide)-imidazole <=> Fumarate + 1-(5'-Phosphoribosyl)-5-amino-4-imidazolecarboxamide (R04559, EC 4.3.2.2). Catalysed by adenylosuccinate lyase: CBF45_04695.
10) 1-(5'-Phosphoribosyl)-5-amino-4-imidazolecarboxamide <=> 1-(5'-Phosphoribosyl)-5-formamido-4-imidazolecarboxamide. 10-Formyltetrahydrofolate + 1-(5'-Phosphoribosyl)-5-amino-4-imidazolecarboxamide <=> Tetrahydrofolate + 1-(5'-Phosphoribosyl)-5-formamido-4-imidazolecarboxamide (R04560, EC 2.1.2.3). Catalysed by phosphoribosylaminoimidazolecarboxamide formyltransferase / IMP cyclohydrolase: CBF45_03205.
11) 1-(5'-Phosphoribosyl)-5-formamido-4-imidazolecarboxamide <=> IMP. IMP + H2O <=> 1-(5'-Phosphoribosyl)-5-formamido-4-imidazolecarboxamide (R01127, EC 3.5.4.10). Catalysed by phosphoribosylaminoimidazolecarboxamide formyltransferase / IMP cyclohydrolase: CBF45_03205.

## Valine/isoleucine biosynthesis, pyruvate => valine / 2-oxobutanoate => isoleucine (module M00019, complete in this genome)
1) Pyruvate <=> (S)-2-Acetolactate. (S)-2-Acetolactate + CO2 <=> 2 Pyruvate (R00226, EC 2.2.1.6). Catalysed by acetolactate synthase I/II/III large subunit: CBF45_01115, CBF45_09940, CBF45_15140; acetolactate synthase I/III small subunit: CBF45_09935.
2) (S)-2-Acetolactate <=> 3-Hydroxy-3-methyl-2-oxobutanoic acid (R05071, EC 1.1.1.86). Catalysed by ketol-acid reductoisomerase: CBF45_09930.
3) 3-Hydroxy-3-methyl-2-oxobutanoic acid => (R)-2,3-Dihydroxy-3-methylbutanoate. (R)-2,3-Dihydroxy-3-methylbutanoate + NADP+ <=> 3-Hydroxy-3-methyl-2-oxobutanoic acid + NADPH + H+ (R04440, EC 1.1.1.86). Catalysed by ketol-acid reductoisomerase: CBF45_09930.
* Alternative to steps 2-3: (S)-2-Acetolactate => (R)-2,3-Dihydroxy-3-methylbutanoate. (R)-2,3-Dihydroxy-3-methylbutanoate + NADP+ <=> (S)-2-Acetolactate + NADPH + H+ (R04439, EC 1.1.1.86). Catalysed by ketol-acid reductoisomerase: CBF45_09930.
4) (R)-2,3-Dihydroxy-3-methylbutanoate <=> 3-Methyl-2-oxobutanoic acid. (R)-2,3-Dihydroxy-3-methylbutanoate <=> 3-Methyl-2-oxobutanoic acid + H2O (R04441, EC 4.2.1.9). Catalysed by dihydroxy-acid dehydratase: CBF45_01675, CBF45_01795.
5) 3-Methyl-2-oxobutanoic acid <=> L-Valine. L-Valine + 2-Oxoglutarate <=> 3-Methyl-2-oxobutanoic acid + L-Glutamate (R01214, EC 2.6.1.42). Catalysed by branched-chain amino acid aminotransferase: CBF45_13080.
6) New starting compound: 2-Oxobutanoate <=> (S)-2-Aceto-2-hydroxybutanoate. Pyruvate + 2-Oxobutanoate <=> (S)-2-Aceto-2-hydroxybutanoate + CO2 (R08648, EC 2.2.1.6). Catalysed by acetolactate synthase I/II/III large subunit: CBF45_01115, CBF45_09940, CBF45_15140; acetolactate synthase I/III small subunit: CBF45_09935.
7) (S)-2-Aceto-2-hydroxybutanoate <=> (R)-3-Hydroxy-3-methyl-2-oxopentanoate (R05069, EC 1.1.1.86). Catalysed by ketol-acid reductoisomerase: CBF45_09930.
8) (R)-3-Hydroxy-3-methyl-2-oxopentanoate => (R)-2,3-Dihydroxy-3-methylpentanoate. (R)-2,3-Dihydroxy-3-methylpentanoate + NADP+ <=> (R)-3-Hydroxy-3-methyl-2-oxopentanoate + NADPH + H+ (R05068, EC 1.1.1.86). Catalysed by ketol-acid reductoisomerase: CBF45_09930.
9) (R)-2,3-Dihydroxy-3-methylpentanoate <=> (S)-3-Methyl-2-oxopentanoic acid. (R)-2,3-Dihydroxy-3-methylpentanoate <=> (S)-3-Methyl-2-oxopentanoic acid + H2O (R05070, EC 4.2.1.9). Catalysed by dihydroxy-acid dehydratase: CBF45_01675, CBF45_01795.
10) (S)-3-Methyl-2-oxopentanoic acid <=> L-Isoleucine. L-Isoleucine + 2-Oxoglutarate <=> (S)-3-Methyl-2-oxopentanoic acid + L-Glutamate (R02199, EC 2.6.1.42). Catalysed by branched-chain amino acid aminotransferase: CBF45_13080.

## Lysine biosynthesis, succinyl-DAP pathway, aspartate => lysine (module M00016, complete in this genome)
1) L-Aspartate <=> 4-Phospho-L-aspartate. ATP + L-Aspartate <=> ADP + 4-Phospho-L-aspartate (R00480, EC 2.7.2.4). Catalysed by aspartate kinase: CBF45_11780.
2) 4-Phospho-L-aspartate <=> L-Aspartate 4-semialdehyde. L-Aspartate 4-semialdehyde + Orthophosphate + NADP+ <=> 4-Phospho-L-aspartate + NADPH + H+ (R02291, EC 1.2.1.11). Catalysed by aspartate-semialdehyde dehydrogenase: CBF45_05275.
3) L-Aspartate 4-semialdehyde <=> (2S,4S)-4-Hydroxy-2,3,4,5-tetrahydrodipicolinate. L-Aspartate 4-semialdehyde + Pyruvate <=> (2S,4S)-4-Hydroxy-2,3,4,5-tetrahydrodipicolinate + H2O (R10147, EC 4.3.3.7). Catalysed by 4-hydroxy-tetrahydrodipicolinate synthase: CBF45_13105, CBF45_13550.
